Oscillatoria-nigro-viridis (paromita98/RECONSTRUCTION-OF-GENOME-SCALE-METABOLIC-MODEL): selenate reduction
Organism: an organism or community that the file does not name
3 reactions and 1 gene.

1. ATP:sulfate adenylyltransferase (rxn00379_c0), EC 2.7.7.4
   ATP + Sulfate ⇌ PPi + APS  (cytosol)
   Genes: NC_019729_1_4205112_4203982

2. AMP,sulfite:glutathione-disulfide oxidoreductase (adenosine-5'-phosphosulfate-forming) (rxn03983_c0), EC 1.8.4.9
   2 GSH + APS → H+ + Oxidized glutathione + AMP + Sulfite  (cytosol)

3. ATP:selenate adenylyltransferase (rxn03373_c0), EC 2.7.7.4
   ATP + Selenate → PPi + H+ + Adenylylselenate  (cytosol)
   Genes: NC_019729_1_4205112_4203982